A KEGG organism pathway
Organism: Rhodococcus sp. WB1 (Prokaryotes > Bacteria > Actinomycetota > Rhodococcus)
The steps and any description are KEGG's general ones. This genome's genes are matched to them by orthology.

Reaction sequence 1:
(1) Pimeloyl-[acyl-carrier protein] => 8-Amino-7-oxononanoate. Pimeloyl-[acyl-carrier protein] + L-Alanine <=> 8-Amino-7-oxononanoate + Acyl-carrier protein + CO2 (R10124, EC 2.3.1.47). Catalysed by 8-amino-7-oxononanoate synthase: A4U64_09690.
(2) New starting compound: Pimeloyl-CoA => 8-Amino-7-oxononanoate. Pimeloyl-CoA + L-Alanine <=> 8-Amino-7-oxononanoate + CoA + CO2 (R03210, EC 2.3.1.47). Catalysed by 8-amino-7-oxononanoate synthase: A4U64_09690.
(3) 8-Amino-7-oxononanoate => 7,8-Diaminononanoate. S-Adenosyl-L-methionine + 8-Amino-7-oxononanoate <=> S-Adenosyl-4-methylthio-2-oxobutanoate + 7,8-Diaminononanoate (R03231, EC 2.6.1.62). Catalysed by adenosylmethionine---8-amino-7-oxononanoate aminotransferase: A4U64_09685.
(4) 7,8-Diaminononanoate => Dethiobiotin. ATP + 7,8-Diaminononanoate + CO2 <=> ADP + Orthophosphate + Dethiobiotin (R03182, EC 6.3.3.3). Catalysed by dethiobiotin synthetase: A4U64_09695.
(5) Dethiobiotin => Biotin. Dethiobiotin + Sulfur donor + 2 S-Adenosyl-L-methionine + 2 e- + 2 H+ <=> Biotin + 2 L-Methionine + 2 5'-Deoxyadenosine (R01078, EC 2.8.1.6). Catalysed by biotin synthase: A4U64_09745.

Further reactions:
- 3-Ketoglutaryl-[acp] methyl ester => 3-Hydroxyglutaryl-[acp] methyl ester. 3-Ketoglutaryl-[acp] methyl ester + NADPH + H+ <=> 3-Hydroxyglutaryl-[acp] methyl ester + NADP+ (R10116, EC 1.1.1.100). Catalysed by 3-oxoacyl-[acyl-carrier protein] reductase: A4U64_00500, A4U64_00570, A4U64_01455, A4U64_02135, A4U64_03175, A4U64_19055, A4U64_22490, A4U64_22525, A4U64_22595, A4U64_25980, A4U64_27125, A4U64_27140.
- 3-Ketopimeloyl-[acp] methyl ester => 3-Hydroxypimeloyl-[acp] methyl ester. 3-Ketopimeloyl-[acp] methyl ester + NADPH + H+ <=> 3-Hydroxypimeloyl-[acp] methyl ester + NADP+ (R10120, EC 1.1.1.100). Catalysed by 3-oxoacyl-[acyl-carrier protein] reductase: A4U64_00500, A4U64_00570, A4U64_01455, A4U64_02135, A4U64_03175, A4U64_19055, A4U64_22490, A4U64_22525, A4U64_22595, A4U64_25980, A4U64_27125, A4U64_27140.
- 8-Amino-7-(carboxyamino)nonanoate => Dethiobiotin. 8-Amino-7-(carboxyamino)nonanoate + ATP <=> Dethiobiotin + ADP + Orthophosphate (R12934, EC 6.3.3.3). Catalysed by dethiobiotin synthetase: A4U64_09695.
- Biotin => Biotinyl-5'-AMP. ATP + Biotin <=> Diphosphate + Biotinyl-5'-AMP (R01074, EC 6.3.4.15). Catalysed by BirA family transcriptional regulator, biotin operon repressor / biotin---[acetyl-CoA-carboxylase] ligase: A4U64_07385.
- Biotinyl-5'-AMP => Holo-[carboxylase]. Biotinyl-5'-AMP + Apo-[carboxylase] <=> AMP + Holo-[carboxylase] (R05145, EC 6.3.4.15). Catalysed by BirA family transcriptional regulator, biotin operon repressor / biotin---[acetyl-CoA-carboxylase] ligase: A4U64_07385.
- Biotin sulfoxide => Biotin. Biotin sulfoxide + NADPH + H+ <=> Biotin + NADP+ + H2O (R10127, EC 1.-.-.-). Catalysed by biotin/methionine sulfoxide reductase: A4U64_12370.

This pathway is Biotin metabolism - Rhodococcus sp. WB1.
KEGG pathway rhow00780
Class: Metabolism > Metabolism of cofactors and vitamins

Biotin (vitamin H or vitamin B7) is the essential cofactor of biotin-dependent carboxylases, such as pyruvate carboxylase and acetyl-CoA carboxylase. Mammals cannot synthesize biotin, while in bacteria, fungi, and plants it is synthesized from pimelate thioester through different pathways. In E. coli and many organisms, pimelate thioester is derived from malonyl-ACP. The pathway starts with the methylation to malonyl-ACP methyl ester, followed by the fatty acid chain elongation cycle to form pimeloyl-ACP methyl ester, which is then demethylated to form pimeloyl-ACP. Pimeloyl-ACP is converted to biotin through the final four steps in the biotin bicyclic ring assembly, which are conserved among biotin-producing organisms. In B. subtilis, biotin is derived from pimeloyl-ACP formed by oxidative cleavage of long-chain acyl-ACPs. Some bacteria synthesize biotin from pimeloyl-CoA derived from pimelate. Biotin is covalently attached to biotin-dependent carboxylase by biotin protein ligase, also known as holocarboxylase synthase in mammals, to form an active holocarboxylase. After degradation of the biotinylated carboxylase into biocytin, it is further degraded by biotinidase to release free biotin, which is recycled in holocarboxylase synthesis. Biotin is catabolized by beta-oxidation of the valeric acid side chain or oxidation of sulfur in the heterocyclic ring.

Modules complete in this genome:
- Biotin biosynthesis, pimeloyl-ACP/CoA => biotin (M00123)
